Reactions with no subsystem in an organism or community that the file does not name (part 20 of 106)
Subsystem of modelKMX_PHO (edkerk/pcSecYeastSpecies), a genome-scale metabolic model of an organism or community that the file does not name. It holds 17128 reactions and 738 genes.

3998. KLMA 20008 OG M1 M8 GNG G4 GLOG Golgi O linked manosylation I sec Kre2p ktr1p ktr3p complex
   6 GDP-alpha-D-mannose[Golgi] + KLMA 20008 OG M1 M8 GNG G4[Golgi] → 6 GDP[Golgi] + KLMA 20008 OG M1 M8 GNG G4 GOG G1[Golgi]  (Golgi)

3999. KLMA 20008 OG M1 M8 GNG G4 GLOG Golgi O linked manosylation II sec Mnn1p complex
   4 GDP-alpha-D-mannose[Golgi] + KLMA 20008 OG M1 M8 GNG G4 GOG G1[Golgi] → 4 GDP[Golgi] + KLMA 20008 OG M1 M8 GNG G4 GOG G2[Golgi]  (Golgi)

4000. KLMA_20008_OG_M1_M8_GNG_G4_GOG_G2 Mature
   KLMA 20008 OG M1 M8 GNG G4 GOG G2[Golgi] → KLMA 20008 OG M1 M8 GNG G4 GOG G2 mature[Golgi]  (Golgi)

4001. KLMA_20009_ERAD2B
   KLMA_20009_misf → KLMA_20009_misf_G1  (endoplasmic reticulum)

4002. KLMA_20009_ER no real function3
   KLMA_20009_misf_G1 → KLMA_20009_misf_G2  (endoplasmic reticulum)

4003. KLMA_20009_ER no real function4
   KLMA_20009_misf_G2 → KLMA_20009_misf_G3  (endoplasmic reticulum)

4004. KLMA 20009 GPImisfoldII
   KLMA_20009_misf_G3 → KLMA_20009_misf_G4  (endoplasmic reticulum)

4005. KLMA_20009_Survaliancecplx formation of misfoled protein_Yos9p_Hrd3p_Hrd1p_Usa1p_Der1p
   KLMA_20009_misf_G4 → KLMA_20009_misf_G5  (endoplasmic reticulum)

4006. KLMA 20009 ERAD sec Dsk2p Rad23p Uba1p complex
   KLMA 20009 misf G6 → KLMA 20009 misfolding  (cytoplasm)

4007. KLMA_20009_degradation_misfolding_c
   KLMA 20009 misfolding → KLMA 20009 subunit  (cytoplasm)

4008. r_KLMA_20009_subunit_degradation
   358 ATP + 358 H2O + KLMA 20009 subunit → 358 H+ + 358 ADP + 358 phosphate + 27 L-glycine + 19 L-serine + 13 L-glutamate + 9 L-glutamine + 8 L-aspartate + 25 L-alanine + 9 L-asparagine + 10 L-arginine + 22 L-threonine + L-cysteine + 5 L-tryptophan + 5 L-methionine + 29 L-leucine + 16 L-valine + 16 L-isoleucine + 9 L-lysine + 11 L-proline + 6 L-histidine + 30 L-phenylalanine + 7 L-tyrosine  (cytoplasm)

4009. KLMA_20009_cycle_accumulation
   KLMA_20009_misf → KLMA_20009_misf2  (endoplasmic reticulum)

4010. KLMA_20009 Mature
   KLMA_20009[Golgi] → KLMA 20009 mature[Golgi]  (Golgi)

4011. KLMA_20033_ERAD2B
   KLMA_20033_misf → KLMA_20033_misf_G1  (endoplasmic reticulum)

4012. KLMA_20033_ER no real function3
   KLMA_20033_misf_G1 → KLMA_20033_misf_G2  (endoplasmic reticulum)

4013. KLMA_20033_ER no real function4
   KLMA_20033_misf_G2 → KLMA_20033_misf_G3  (endoplasmic reticulum)

4014. KLMA 20033 GPImisfoldII
   KLMA_20033_misf_G3 → KLMA_20033_misf_G4  (endoplasmic reticulum)

4015. KLMA_20033_Survaliancecplx formation of misfoled protein_Yos9p_Hrd3p_Hrd1p_Usa1p_Der1p
   KLMA_20033_misf_G4 → KLMA_20033_misf_G5  (endoplasmic reticulum)

4016. KLMA 20033 ERAD sec Dsk2p Rad23p Uba1p complex
   KLMA 20033 misf G6 → KLMA 20033 misfolding  (cytoplasm)

4017. KLMA_20033_degradation_misfolding_c
   KLMA 20033 misfolding → KLMA 20033 subunit  (cytoplasm)

4018. r_KLMA_20033_subunit_degradation
   639 ATP + 639 H2O + KLMA 20033 subunit → 639 H+ + 639 ADP + 639 phosphate + 38 L-glycine + 41 L-serine + 24 L-glutamate + 13 L-glutamine + 9 L-aspartate + 43 L-alanine + 17 L-asparagine + 26 L-arginine + 34 L-threonine + L-cysteine + 11 L-tryptophan + 14 L-methionine + 66 L-leucine + 32 L-valine + 23 L-isoleucine + 36 L-lysine + 21 L-proline + 9 L-histidine + 26 L-phenylalanine + 9 L-tyrosine  (cytoplasm)

4019. KLMA_20033_cycle_accumulation
   KLMA_20033_misf → KLMA_20033_misf2  (endoplasmic reticulum)

4020. KLMA_20033 Mature
   KLMA_20033[Golgi] → KLMA 20033 mature[Golgi]  (Golgi)

4021. KLMA_20043 folding into m
   KLMA 20043 peptide → KLMA 20043 folding  (mitochondrion)

4022. KLMA_20043 Misfolding
   KLMA 20043 folding → KLMA 20043 misfolding  (mitochondrion)

4023. KLMA_20043 Misfolding
   KLMA 20043 misfolding → KLMA 20043 subunit  (mitochondrion)

4024. KLMA_20048_ERAD2B
   KLMA_20048_misf → KLMA_20048_misf_G1  (endoplasmic reticulum)

4025. KLMA_20048_ER no real function3
   KLMA_20048_misf_G1 → KLMA_20048_misf_G2  (endoplasmic reticulum)

4026. KLMA_20048_ER no real function4
   KLMA_20048_misf_G2 → KLMA_20048_misf_G3  (endoplasmic reticulum)

4027. KLMA 20048 GPImisfoldII
   KLMA_20048_misf_G3 → KLMA_20048_misf_G4  (endoplasmic reticulum)

4028. KLMA_20048_Survaliancecplx formation of misfoled protein_Yos9p_Hrd3p_Hrd1p_Usa1p_Der1p
   KLMA_20048_misf_G4 → KLMA_20048_misf_G5  (endoplasmic reticulum)

4029. KLMA 20048 ERAD sec Dsk2p Rad23p Uba1p complex
   KLMA 20048 misf G6 → KLMA 20048 misfolding  (cytoplasm)

4030. KLMA_20048_degradation_misfolding_c
   KLMA 20048 misfolding → KLMA 20048 subunit  (cytoplasm)

4031. r_KLMA_20048_subunit_degradation
   975 ATP + 975 H2O + KLMA 20048 subunit → 975 H+ + 975 ADP + 975 phosphate + 38 L-glycine + 58 L-serine + 61 L-glutamate + 34 L-glutamine + 54 L-aspartate + 31 L-alanine + 50 L-asparagine + 25 L-arginine + 29 L-threonine + 5 L-cysteine + 15 L-tryptophan + 15 L-methionine + 74 L-leucine + 43 L-valine + 44 L-isoleucine + 52 L-lysine + 31 L-proline + 20 L-histidine + 41 L-phenylalanine + 31 L-tyrosine  (cytoplasm)

4032. KLMA_20048_cycle_accumulation
   KLMA_20048_misf → KLMA_20048_misf2  (endoplasmic reticulum)

4033. KLMA_20048 Mature
   KLMA_20048[Golgi] → KLMA 20048 mature[Golgi]  (Golgi)

4034. KLMA_20057 folding into p
   KLMA 20057 peptide → KLMA 20057 folding  (peroxisome)

4035. KLMA_20057 Misfolding
   KLMA 20057 folding → KLMA 20057 misfolding  (peroxisome)

4036. KLMA_20057 Misfolding
   KLMA 20057 misfolding → KLMA 20057 subunit  (peroxisome)

4037. KLMA_20062 folding into m
   KLMA 20062 peptide → KLMA 20062 folding  (mitochondrion)

4038. KLMA_20062 Misfolding
   KLMA 20062 folding → KLMA 20062 misfolding  (mitochondrion)

4039. KLMA_20062 Misfolding
   KLMA 20062 misfolding → KLMA 20062 subunit  (mitochondrion)

4040. KLMA 20085 GPI G6 M9 ERAD2B
   KLMA_20085_GPI_G6_M9_misf → KLMA_20085_GPI_G6_M9_misf_G1  (endoplasmic reticulum)

4041. KLMA_20085_GPI_G6_M9_Survaliancecplx formation of misfoled protein_Yos9p_Hrd3p_Hrd1p_Usa1p_Der1p
   KLMA_20085_GPI_G6_M9_misf_G4 → KLMA_20085_GPI_G6_M9_misf_G5  (endoplasmic reticulum)

4042. KLMA_20085_degradation_misfolding_c
   KLMA 20085 misfolding → KLMA 20085 subunit  (cytoplasm)

4043. r_KLMA_20085_subunit_degradation
   247 ATP + 247 H2O + KLMA 20085 subunit → 247 H+ + 247 ADP + 247 phosphate + 21 L-glycine + 15 L-serine + 6 L-glutamate + 3 L-aspartate + 18 L-alanine + 6 L-asparagine + 2 L-arginine + 13 L-threonine + 3 L-cysteine + 3 L-tryptophan + 5 L-methionine + 20 L-leucine + 22 L-valine + 24 L-isoleucine + 9 L-lysine + 3 L-proline + L-histidine + 11 L-phenylalanine + 6 L-tyrosine  (cytoplasm)

4044. KLMA 20085 GPI G6 M9 cycle accumulation
   KLMA_20085_GPI_G6_M9_misf → KLMA_20085_GPI_G6_M9_misf2  (endoplasmic reticulum)

4045. KLMA 20085 GPI G6 M8 GLNG Golgi N linked glycosylation I sec Och1p complex
   GDP-alpha-D-mannose[Golgi] + KLMA 20085 GPI G6 M8[Golgi] → GDP[Golgi] + KLMA 20085 GPI G6 M8 GNG G1[Golgi]  (Golgi)

4046. KLMA 20085 GPI G6 M8 GLNG Golgi N linked glycosylation II sec MPOLI complex
   GDP-alpha-D-mannose[Golgi] + KLMA 20085 GPI G6 M8 GNG G1[Golgi] → GDP[Golgi] + KLMA 20085 GPI G6 M8 GNG G2[Golgi]  (Golgi)

4047. KLMA 20085 GPI G6 M8 GLNG Golgi N linked glycosylation III sec MPoLII complex
   7.8 GDP-alpha-D-mannose[Golgi] + KLMA 20085 GPI G6 M8 GNG G2[Golgi] → 7.8 GDP[Golgi] + KLMA 20085 GPI G6 M8 GNG G3[Golgi]  (Golgi)

4048. KLMA 20085 GPI G6 M8 GLNG Golgi N linked glycosylation II sec Mnn1p Mnn2p Mnn5p complex
   GDP-alpha-D-mannose[Golgi] + KLMA 20085 GPI G6 M8 GNG G3[Golgi] → GDP[Golgi] + KLMA 20085 GPI G6 M8 GNG G4[Golgi]  (Golgi)

4049. KLMA_20085_GPI_G6_M8_GNG_G4 Mature
   KLMA 20085 GPI G6 M8 GNG G4[Golgi] → KLMA 20085 GPI G6 M8 GNG G4 mature[Golgi]  (Golgi)

4050. KLMA_20093_ERAD2B
   KLMA_20093_misf → KLMA_20093_misf_G1  (endoplasmic reticulum)

4051. KLMA_20093_ER no real function3
   KLMA_20093_misf_G1 → KLMA_20093_misf_G2  (endoplasmic reticulum)

4052. KLMA_20093_ER no real function4
   KLMA_20093_misf_G2 → KLMA_20093_misf_G3  (endoplasmic reticulum)

4053. KLMA 20093 GPImisfoldII
   KLMA_20093_misf_G3 → KLMA_20093_misf_G4  (endoplasmic reticulum)

4054. KLMA_20093_Survaliancecplx formation of misfoled protein_Yos9p_Hrd3p_Hrd1p_Usa1p_Der1p
   KLMA_20093_misf_G4 → KLMA_20093_misf_G5  (endoplasmic reticulum)

4055. KLMA 20093 ERAD sec Dsk2p Rad23p Uba1p complex
   KLMA 20093 misf G6 → KLMA 20093 misfolding  (cytoplasm)

4056. KLMA_20093_degradation_misfolding_c
   KLMA 20093 misfolding → KLMA 20093 subunit  (cytoplasm)

4057. r_KLMA_20093_subunit_degradation
   302 ATP + 302 H2O + KLMA 20093 subunit → 302 H+ + 302 ADP + 302 phosphate + 13 L-glycine + 17 L-serine + 17 L-glutamate + 4 L-glutamine + 21 L-aspartate + 16 L-alanine + 10 L-asparagine + 11 L-arginine + 18 L-threonine + 3 L-cysteine + 2 L-tryptophan + 5 L-methionine + 22 L-leucine + 12 L-valine + 17 L-isoleucine + 18 L-lysine + 10 L-proline + 5 L-histidine + 8 L-phenylalanine + 5 L-tyrosine  (cytoplasm)

4058. KLMA_20093_cycle_accumulation
   KLMA_20093_misf → KLMA_20093_misf2  (endoplasmic reticulum)

4059. KLMA_20093 Mature
   KLMA_20093[Golgi] → KLMA 20093 mature[Golgi]  (Golgi)

4060. KLMA_20099_ERAD2B
   KLMA_20099_misf → KLMA_20099_misf_G1  (endoplasmic reticulum)

4061. KLMA_20099_ER no real function3
   KLMA_20099_misf_G1 → KLMA_20099_misf_G2  (endoplasmic reticulum)

4062. KLMA_20099_ER no real function4
   KLMA_20099_misf_G2 → KLMA_20099_misf_G3  (endoplasmic reticulum)

4063. KLMA 20099 GPImisfoldII
   KLMA_20099_misf_G3 → KLMA_20099_misf_G4  (endoplasmic reticulum)

4064. KLMA_20099_Survaliancecplx formation of misfoled protein_Yos9p_Hrd3p_Hrd1p_Usa1p_Der1p
   KLMA_20099_misf_G4 → KLMA_20099_misf_G5  (endoplasmic reticulum)

4065. KLMA 20099 ERAD sec Dsk2p Rad23p Uba1p complex
   KLMA 20099 misf G6 → KLMA 20099 misfolding  (cytoplasm)

4066. KLMA_20099_degradation_misfolding_c
   KLMA 20099 misfolding → KLMA 20099 subunit  (cytoplasm)

4067. r_KLMA_20099_subunit_degradation
   360 ATP + 360 H2O + KLMA 20099 subunit → 360 H+ + 360 ADP + 360 phosphate + 29 L-glycine + 14 L-serine + 11 L-glutamate + 12 L-glutamine + 8 L-aspartate + 22 L-alanine + 10 L-asparagine + 4 L-arginine + 25 L-threonine + 2 L-cysteine + 5 L-tryptophan + 7 L-methionine + 30 L-leucine + 18 L-valine + 18 L-isoleucine + 13 L-lysine + 12 L-proline + 4 L-histidine + 23 L-phenylalanine + 11 L-tyrosine  (cytoplasm)

4068. KLMA_20099_cycle_accumulation
   KLMA_20099_misf → KLMA_20099_misf2  (endoplasmic reticulum)

4069. KLMA_20099 Mature
   KLMA_20099[Golgi] → KLMA 20099 mature[Golgi]  (Golgi)

4070. KLMA_20105 folding into m
   KLMA 20105 peptide → KLMA 20105 folding  (mitochondrion)

4071. KLMA_20105 Misfolding
   KLMA 20105 folding → KLMA 20105 misfolding  (mitochondrion)

4072. KLMA_20105 Misfolding
   KLMA 20105 misfolding → KLMA 20105 subunit  (mitochondrion)

4073. KLMA 20114 OG M1 M9 ERAD2B
   KLMA_20114_OG_M1_M9_misf → KLMA_20114_OG_M1_M9_misf_G1  (endoplasmic reticulum)

4074. KLMA 20114 OG M1 M9 GPImisfoldII
   KLMA_20114_OG_M1_M9_misf_G3 → KLMA_20114_OG_M1_M9_misf_G4  (endoplasmic reticulum)

4075. KLMA 20114 OG M1 M9 sec Cue1p Ubc6p Ubc7p Hrd1p Hrd3p Der1p complex
   KLMA_20114_OG_M1_M9_misf_G4 → KLMA_20114_OG_M1_M9_misf_G5  (endoplasmic reticulum)

4076. KLMA 20114 OG M1 M9 ERADM2 sec Cue1p Ubc6p Ubc7p Doa10p complex
   KLMA_20114_OG_M1_M9_misf_G4 → KLMA_20114_OG_M1_M9_misf_G5  (endoplasmic reticulum)

4077. KLMA_20114_degradation_misfolding_c
   KLMA 20114 misfolding → KLMA 20114 subunit  (cytoplasm)

4078. r_KLMA_20114_subunit_degradation
   569 ATP + 569 H2O + KLMA 20114 subunit → 569 H+ + 569 ADP + 569 phosphate + 19 L-glycine + 40 L-serine + 28 L-glutamate + 14 L-glutamine + 23 L-aspartate + 28 L-alanine + 21 L-asparagine + 11 L-arginine + 30 L-threonine + L-cysteine + 5 L-tryptophan + 8 L-methionine + 41 L-leucine + 32 L-valine + 30 L-isoleucine + 27 L-lysine + 22 L-proline + 13 L-histidine + 23 L-phenylalanine + 23 L-tyrosine  (cytoplasm)

4079. KLMA 20114 OG M1 M9 cycle accumulation
   KLMA_20114_OG_M1_M9_misf → KLMA_20114_OG_M1_M9_misf2  (endoplasmic reticulum)

4080. KLMA 20114 OG M1 M8 GLNG Golgi N linked glycosylation I sec Och1p complex
   GDP-alpha-D-mannose[Golgi] + KLMA 20114 OG M1 M8[Golgi] → GDP[Golgi] + KLMA 20114 OG M1 M8 GNG G1[Golgi]  (Golgi)

4081. KLMA 20114 OG M1 M8 GLNG Golgi N linked glycosylation II sec MPOLI complex
   GDP-alpha-D-mannose[Golgi] + KLMA 20114 OG M1 M8 GNG G1[Golgi] → GDP[Golgi] + KLMA 20114 OG M1 M8 GNG G2[Golgi]  (Golgi)

4082. KLMA 20114 OG M1 M8 GLNG Golgi N linked glycosylation III sec MPoLII complex
   7.8 GDP-alpha-D-mannose[Golgi] + KLMA 20114 OG M1 M8 GNG G2[Golgi] → 7.8 GDP[Golgi] + KLMA 20114 OG M1 M8 GNG G3[Golgi]  (Golgi)

4083. KLMA 20114 OG M1 M8 GLNG Golgi N linked glycosylation II sec Mnn1p Mnn2p Mnn5p complex
   GDP-alpha-D-mannose[Golgi] + KLMA 20114 OG M1 M8 GNG G3[Golgi] → GDP[Golgi] + KLMA 20114 OG M1 M8 GNG G4[Golgi]  (Golgi)

4084. KLMA 20114 OG M1 M8 GNG G4 GLOG Golgi O linked manosylation I sec Kre2p ktr1p ktr3p complex
   6 GDP-alpha-D-mannose[Golgi] + KLMA 20114 OG M1 M8 GNG G4[Golgi] → 6 GDP[Golgi] + KLMA 20114 OG M1 M8 GNG G4 GOG G1[Golgi]  (Golgi)

4085. KLMA 20114 OG M1 M8 GNG G4 GLOG Golgi O linked manosylation II sec Mnn1p complex
   4 GDP-alpha-D-mannose[Golgi] + KLMA 20114 OG M1 M8 GNG G4 GOG G1[Golgi] → 4 GDP[Golgi] + KLMA 20114 OG M1 M8 GNG G4 GOG G2[Golgi]  (Golgi)

4086. KLMA_20114_OG_M1_M8_GNG_G4_GOG_G2 Mature
   KLMA 20114 OG M1 M8 GNG G4 GOG G2[Golgi] → KLMA 20114 OG M1 M8 GNG G4 GOG G2 mature[Golgi]  (Golgi)

4087. KLMA_20129_ERAD2B
   KLMA_20129_misf → KLMA_20129_misf_G1  (endoplasmic reticulum)

4088. KLMA_20129_ER no real function3
   KLMA_20129_misf_G1 → KLMA_20129_misf_G2  (endoplasmic reticulum)

4089. KLMA_20129_ER no real function4
   KLMA_20129_misf_G2 → KLMA_20129_misf_G3  (endoplasmic reticulum)

4090. KLMA 20129 GPImisfoldII
   KLMA_20129_misf_G3 → KLMA_20129_misf_G4  (endoplasmic reticulum)

4091. KLMA_20129_Survaliancecplx formation of misfoled protein_Yos9p_Hrd3p_Hrd1p_Usa1p_Der1p
   KLMA_20129_misf_G4 → KLMA_20129_misf_G5  (endoplasmic reticulum)

4092. KLMA 20129 ERAD sec Dsk2p Rad23p Uba1p complex
   KLMA 20129 misf G6 → KLMA 20129 misfolding  (cytoplasm)

4093. KLMA_20129_degradation_misfolding_c
   KLMA 20129 misfolding → KLMA 20129 subunit  (cytoplasm)

4094. r_KLMA_20129_subunit_degradation
   377 ATP + 377 H2O + KLMA 20129 subunit → 377 H+ + 377 ADP + 377 phosphate + 30 L-glycine + 27 L-serine + 14 L-glutamate + 8 L-glutamine + 19 L-aspartate + 17 L-alanine + 15 L-asparagine + 5 L-arginine + 12 L-threonine + 3 L-tryptophan + 10 L-methionine + 29 L-leucine + 25 L-valine + 19 L-isoleucine + 17 L-lysine + 10 L-proline + 4 L-histidine + 17 L-phenylalanine + 10 L-tyrosine  (cytoplasm)

4095. KLMA_20129_cycle_accumulation
   KLMA_20129_misf → KLMA_20129_misf2  (endoplasmic reticulum)

4096. KLMA_20129 Mature
   KLMA_20129[Golgi] → KLMA 20129 mature[Golgi]  (Golgi)

4097. KLMA 20151 M9 ERAD2B
   KLMA_20151_M9_misf → KLMA_20151_M9_misf_G1  (endoplasmic reticulum)

4098. KLMA 20151 M9 GPImisfoldII
   KLMA_20151_M9_misf_G3 → KLMA_20151_M9_misf_G4  (endoplasmic reticulum)

4099. KLMA_20151_M9_Survaliancecplx formation of misfoled protein_Yos9p_Hrd3p_Hrd1p_Usa1p_Der1p
   KLMA_20151_M9_misf_G4 → KLMA_20151_M9_misf_G5  (endoplasmic reticulum)

4100. KLMA_20151_degradation_misfolding_c
   KLMA 20151 misfolding → KLMA 20151 subunit  (cytoplasm)

4101. r_KLMA_20151_subunit_degradation
   707 ATP + 707 H2O + KLMA 20151 subunit → 707 H+ + 707 ADP + 707 phosphate + 44 L-glycine + 54 L-serine + 16 L-glutamate + 18 L-glutamine + 16 L-aspartate + 32 L-alanine + 18 L-asparagine + 17 L-arginine + 44 L-threonine + 9 L-cysteine + 10 L-tryptophan + 14 L-methionine + 71 L-leucine + 32 L-valine + 45 L-isoleucine + 19 L-lysine + 16 L-proline + 14 L-histidine + 35 L-phenylalanine + 21 L-tyrosine  (cytoplasm)

4102. KLMA 20151 M9 cycle accumulation
   KLMA_20151_M9_misf → KLMA_20151_M9_misf2  (endoplasmic reticulum)

4103. KLMA 20151 M8 GLNG Golgi N linked glycosylation I sec Och1p complex
   3 GDP-alpha-D-mannose[Golgi] + KLMA 20151 M8[Golgi] → 3 GDP[Golgi] + KLMA 20151 M8 GNG G1[Golgi]  (Golgi)

4104. KLMA 20151 M8 GLNG Golgi N linked glycosylation II sec MPOLI complex
   3 GDP-alpha-D-mannose[Golgi] + KLMA 20151 M8 GNG G1[Golgi] → 3 GDP[Golgi] + KLMA 20151 M8 GNG G2[Golgi]  (Golgi)

4105. KLMA 20151 M8 GLNG Golgi N linked glycosylation III sec MPoLII complex
   23.4 GDP-alpha-D-mannose[Golgi] + KLMA 20151 M8 GNG G2[Golgi] → 23.4 GDP[Golgi] + KLMA 20151 M8 GNG G3[Golgi]  (Golgi)

4106. KLMA 20151 M8 GLNG Golgi N linked glycosylation II sec Mnn1p Mnn2p Mnn5p complex
   3 GDP-alpha-D-mannose[Golgi] + KLMA 20151 M8 GNG G3[Golgi] → 3 GDP[Golgi] + KLMA 20151 M8 GNG G4[Golgi]  (Golgi)

4107. KLMA_20151_M8_GNG_G4 Mature
   KLMA 20151 M8 GNG G4[Golgi] → KLMA 20151 M8 GNG G4 mature[Golgi]  (Golgi)

4108. KLMA_20158 folding into m
   KLMA 20158 peptide → KLMA 20158 folding  (mitochondrion)

4109. KLMA_20158 Misfolding
   KLMA 20158 folding → KLMA 20158 misfolding  (mitochondrion)

4110. KLMA_20158 Misfolding
   KLMA 20158 misfolding → KLMA 20158 subunit  (mitochondrion)

4111. KLMA_20172 folding into m
   KLMA 20172 peptide → KLMA 20172 folding  (mitochondrion)

4112. KLMA_20172 Misfolding
   KLMA 20172 folding → KLMA 20172 misfolding  (mitochondrion)

4113. KLMA_20172 Misfolding
   KLMA 20172 misfolding → KLMA 20172 subunit  (mitochondrion)

4114. KLMA_20193_ERAD2B
   KLMA_20193_misf → KLMA_20193_misf_G1  (endoplasmic reticulum)

4115. KLMA_20193_ER no real function3
   KLMA_20193_misf_G1 → KLMA_20193_misf_G2  (endoplasmic reticulum)

4116. KLMA_20193_ER no real function4
   KLMA_20193_misf_G2 → KLMA_20193_misf_G3  (endoplasmic reticulum)

4117. KLMA 20193 GPImisfoldII
   KLMA_20193_misf_G3 → KLMA_20193_misf_G4  (endoplasmic reticulum)

4118. KLMA_20193_Survaliancecplx formation of misfoled protein_Yos9p_Hrd3p_Hrd1p_Usa1p_Der1p
   KLMA_20193_misf_G4 → KLMA_20193_misf_G5  (endoplasmic reticulum)

4119. KLMA 20193 ERAD sec Dsk2p Rad23p Uba1p complex
   KLMA 20193 misf G6 → KLMA 20193 misfolding  (cytoplasm)

4120. KLMA_20193_degradation_misfolding_c
   KLMA 20193 misfolding → KLMA 20193 subunit  (cytoplasm)

4121. r_KLMA_20193_subunit_degradation
   1097 ATP + 1097 H2O + KLMA 20193 subunit → 1097 H+ + 1097 ADP + 1097 phosphate + 42 L-glycine + 74 L-serine + 37 L-glutamate + 32 L-glutamine + 49 L-aspartate + 40 L-alanine + 49 L-asparagine + 53 L-arginine + 39 L-threonine + 7 L-cysteine + 10 L-tryptophan + 20 L-methionine + 95 L-leucine + 45 L-valine + 72 L-isoleucine + 55 L-lysine + 26 L-proline + 19 L-histidine + 45 L-phenylalanine + 36 L-tyrosine  (cytoplasm)

4122. KLMA_20193_cycle_accumulation
   KLMA_20193_misf → KLMA_20193_misf2  (endoplasmic reticulum)

4123. KLMA_20193 Mature
   KLMA_20193[Golgi] → KLMA 20193 mature[Golgi]  (Golgi)

4124. KLMA_20202_ERAD2B
   KLMA_20202_misf → KLMA_20202_misf_G1  (endoplasmic reticulum)

4125. KLMA_20202_ER no real function3
   KLMA_20202_misf_G1 → KLMA_20202_misf_G2  (endoplasmic reticulum)

4126. KLMA_20202_ER no real function4
   KLMA_20202_misf_G2 → KLMA_20202_misf_G3  (endoplasmic reticulum)

4127. KLMA 20202 GPImisfoldII
   KLMA_20202_misf_G3 → KLMA_20202_misf_G4  (endoplasmic reticulum)

4128. KLMA_20202_Survaliancecplx formation of misfoled protein_Yos9p_Hrd3p_Hrd1p_Usa1p_Der1p
   KLMA_20202_misf_G4 → KLMA_20202_misf_G5  (endoplasmic reticulum)

4129. KLMA 20202 ERAD sec Dsk2p Rad23p Uba1p complex
   KLMA 20202 misf G6 → KLMA 20202 misfolding  (cytoplasm)

4130. KLMA_20202_degradation_misfolding_c
   KLMA 20202 misfolding → KLMA 20202 subunit  (cytoplasm)

4131. r_KLMA_20202_subunit_degradation
   644 ATP + 644 H2O + KLMA 20202 subunit → 644 H+ + 644 ADP + 644 phosphate + 41 L-glycine + 40 L-serine + 37 L-glutamate + 21 L-glutamine + 20 L-aspartate + 29 L-alanine + 27 L-asparagine + 19 L-arginine + 33 L-threonine + 4 L-cysteine + 9 L-tryptophan + 12 L-methionine + 44 L-leucine + 37 L-valine + 29 L-isoleucine + 34 L-lysine + 13 L-proline + 11 L-histidine + 22 L-phenylalanine + 15 L-tyrosine  (cytoplasm)

4132. KLMA_20202_cycle_accumulation
   KLMA_20202_misf → KLMA_20202_misf2  (endoplasmic reticulum)

4133. KLMA_20202 Mature
   KLMA_20202[Golgi] → KLMA 20202 mature[Golgi]  (Golgi)

4134. KLMA_20208_ERAD2B
   KLMA_20208_misf → KLMA_20208_misf_G1  (endoplasmic reticulum)

4135. KLMA_20208_ER no real function3
   KLMA_20208_misf_G1 → KLMA_20208_misf_G2  (endoplasmic reticulum)

4136. KLMA_20208_ER no real function4
   KLMA_20208_misf_G2 → KLMA_20208_misf_G3  (endoplasmic reticulum)

4137. KLMA 20208 GPImisfoldII
   KLMA_20208_misf_G3 → KLMA_20208_misf_G4  (endoplasmic reticulum)

4138. KLMA 20208 sec Cue1p Ubc6p Ubc7p Hrd1p Hrd3p Der1p complex
   KLMA_20208_misf_G4 → KLMA_20208_misf_G5  (endoplasmic reticulum)

4139. KLMA_20208_ERADM2_sec_Cue1p_Ubc6p_Ubc7p_Doa10p_complex
   KLMA_20208_misf_G4 → KLMA_20208_misf_G5  (endoplasmic reticulum)

4140. KLMA 20208 ERAD sec Dsk2p Rad23p Uba1p complex
   KLMA 20208 misf G6 → KLMA 20208 misfolding  (cytoplasm)

4141. KLMA_20208_degradation_misfolding_c
   KLMA 20208 misfolding → KLMA 20208 subunit  (cytoplasm)

4142. r_KLMA_20208_subunit_degradation
   546 ATP + 546 H2O + KLMA 20208 subunit → 546 H+ + 546 ADP + 546 phosphate + 33 L-glycine + 25 L-serine + 21 L-glutamate + 11 L-glutamine + 19 L-aspartate + 25 L-alanine + 18 L-asparagine + 20 L-arginine + 25 L-threonine + 7 L-cysteine + 10 L-tryptophan + 8 L-methionine + 30 L-leucine + 30 L-valine + 31 L-isoleucine + 29 L-lysine + 23 L-proline + 7 L-histidine + 25 L-phenylalanine + 24 L-tyrosine  (cytoplasm)

4143. KLMA_20208_cycle_accumulation
   KLMA_20208_misf → KLMA_20208_misf2  (endoplasmic reticulum)

4144. KLMA_20208 Mature
   KLMA_20208[Golgi] → KLMA 20208 mature[Golgi]  (Golgi)

4145. KLMA 20221 M9 ERAD2B
   KLMA_20221_M9_misf → KLMA_20221_M9_misf_G1  (endoplasmic reticulum)

4146. KLMA 20221 M9 GPImisfoldII
   KLMA_20221_M9_misf_G3 → KLMA_20221_M9_misf_G4  (endoplasmic reticulum)

4147. KLMA_20221_M9_Survaliancecplx formation of misfoled protein_Yos9p_Hrd3p_Hrd1p_Usa1p_Der1p
   KLMA_20221_M9_misf_G4 → KLMA_20221_M9_misf_G5  (endoplasmic reticulum)

4148. KLMA_20221_degradation_misfolding_c
   KLMA 20221 misfolding → KLMA 20221 subunit  (cytoplasm)

4149. r_KLMA_20221_subunit_degradation
   692 ATP + 692 H2O + KLMA 20221 subunit → 692 H+ + 692 ADP + 692 phosphate + 46 L-glycine + 53 L-serine + 17 L-glutamate + 12 L-glutamine + 14 L-aspartate + 29 L-alanine + 27 L-asparagine + 15 L-arginine + 25 L-threonine + 10 L-cysteine + 16 L-tryptophan + 17 L-methionine + 40 L-leucine + 43 L-valine + 57 L-isoleucine + 21 L-lysine + 22 L-proline + 6 L-histidine + 30 L-phenylalanine + 34 L-tyrosine  (cytoplasm)

4150. KLMA 20221 M9 cycle accumulation
   KLMA_20221_M9_misf → KLMA_20221_M9_misf2  (endoplasmic reticulum)

4151. KLMA 20221 M8 GLNG Golgi N linked glycosylation I sec Och1p complex
   2 GDP-alpha-D-mannose[Golgi] + KLMA 20221 M8[Golgi] → 2 GDP[Golgi] + KLMA 20221 M8 GNG G1[Golgi]  (Golgi)

4152. KLMA 20221 M8 GLNG Golgi N linked glycosylation II sec MPOLI complex
   2 GDP-alpha-D-mannose[Golgi] + KLMA 20221 M8 GNG G1[Golgi] → 2 GDP[Golgi] + KLMA 20221 M8 GNG G2[Golgi]  (Golgi)

4153. KLMA 20221 M8 GLNG Golgi N linked glycosylation III sec MPoLII complex
   15.6 GDP-alpha-D-mannose[Golgi] + KLMA 20221 M8 GNG G2[Golgi] → 15.6 GDP[Golgi] + KLMA 20221 M8 GNG G3[Golgi]  (Golgi)

4154. KLMA 20221 M8 GLNG Golgi N linked glycosylation II sec Mnn1p Mnn2p Mnn5p complex
   2 GDP-alpha-D-mannose[Golgi] + KLMA 20221 M8 GNG G3[Golgi] → 2 GDP[Golgi] + KLMA 20221 M8 GNG G4[Golgi]  (Golgi)

4155. KLMA_20221_M8_GNG_G4 Mature
   KLMA 20221 M8 GNG G4[Golgi] → KLMA 20221 M8 GNG G4 mature[Golgi]  (Golgi)

4156. KLMA_20243 folding into m
   KLMA 20243 peptide → KLMA 20243 folding  (mitochondrion)

4157. KLMA_20243 Misfolding
   KLMA 20243 folding → KLMA 20243 misfolding  (mitochondrion)

4158. KLMA_20243 Misfolding
   KLMA 20243 misfolding → KLMA 20243 subunit  (mitochondrion)

4159. KLMA_20244 folding into mm
   KLMA_20244_peptide → KLMA_20244_folding  (mitochondrial membrane)

4160. KLMA_20244 Misfolding
   KLMA_20244_folding → KLMA_20244_misfolding  (mitochondrial membrane)

4161. KLMA_20244 Misfolding
   KLMA_20244_misfolding → KLMA_20244_subunit  (mitochondrial membrane)

4162. KLMA_20258_ERAD2B
   KLMA_20258_misf → KLMA_20258_misf_G1  (endoplasmic reticulum)

4163. KLMA_20258_ER no real function3
   KLMA_20258_misf_G1 → KLMA_20258_misf_G2  (endoplasmic reticulum)

4164. KLMA_20258_ER no real function4
   KLMA_20258_misf_G2 → KLMA_20258_misf_G3  (endoplasmic reticulum)

4165. KLMA 20258 GPImisfoldII
   KLMA_20258_misf_G3 → KLMA_20258_misf_G4  (endoplasmic reticulum)

4166. KLMA_20258_Survaliancecplx formation of misfoled protein_Yos9p_Hrd3p_Hrd1p_Usa1p_Der1p
   KLMA_20258_misf_G4 → KLMA_20258_misf_G5  (endoplasmic reticulum)

4167. KLMA 20258 ERAD sec Dsk2p Rad23p Uba1p complex
   KLMA 20258 misf G6 → KLMA 20258 misfolding  (cytoplasm)

4168. KLMA_20258_degradation_misfolding_c
   KLMA 20258 misfolding → KLMA 20258 subunit  (cytoplasm)

4169. r_KLMA_20258_subunit_degradation
   686 ATP + 686 H2O + KLMA 20258 subunit → 686 H+ + 686 ADP + 686 phosphate + 43 L-glycine + 44 L-serine + 21 L-glutamate + 24 L-glutamine + 16 L-aspartate + 42 L-alanine + 21 L-asparagine + 24 L-arginine + 24 L-threonine + 9 L-cysteine + 10 L-tryptophan + 17 L-methionine + 54 L-leucine + 35 L-valine + 40 L-isoleucine + 20 L-lysine + 22 L-proline + 8 L-histidine + 36 L-phenylalanine + 19 L-tyrosine  (cytoplasm)

4170. KLMA_20258_cycle_accumulation
   KLMA_20258_misf → KLMA_20258_misf2  (endoplasmic reticulum)

4171. KLMA_20258 Mature
   KLMA_20258[Golgi] → KLMA 20258 mature[Golgi]  (Golgi)

4172. KLMA_20262_ERAD2B
   KLMA_20262_misf → KLMA_20262_misf_G1  (endoplasmic reticulum)

4173. KLMA_20262_ER no real function3
   KLMA_20262_misf_G1 → KLMA_20262_misf_G2  (endoplasmic reticulum)

4174. KLMA_20262_ER no real function4
   KLMA_20262_misf_G2 → KLMA_20262_misf_G3  (endoplasmic reticulum)

4175. KLMA 20262 GPImisfoldII
   KLMA_20262_misf_G3 → KLMA_20262_misf_G4  (endoplasmic reticulum)

4176. KLMA_20262_Survaliancecplx formation of misfoled protein_Yos9p_Hrd3p_Hrd1p_Usa1p_Der1p
   KLMA_20262_misf_G4 → KLMA_20262_misf_G5  (endoplasmic reticulum)

4177. KLMA 20262 ERAD sec Dsk2p Rad23p Uba1p complex
   KLMA 20262 misf G6 → KLMA 20262 misfolding  (cytoplasm)

4178. KLMA_20262_degradation_misfolding_c
   KLMA 20262 misfolding → KLMA 20262 subunit  (cytoplasm)

4179. r_KLMA_20262_subunit_degradation
   356 ATP + 356 H2O + KLMA 20262 subunit → 356 H+ + 356 ADP + 356 phosphate + 21 L-glycine + 31 L-serine + 8 L-glutamate + 6 L-glutamine + 17 L-aspartate + 15 L-alanine + 7 L-asparagine + 14 L-arginine + 12 L-threonine + 3 L-cysteine + L-tryptophan + 6 L-methionine + 32 L-leucine + 17 L-valine + 18 L-isoleucine + 12 L-lysine + 15 L-proline + 7 L-histidine + 29 L-phenylalanine + 4 L-tyrosine  (cytoplasm)

4180. KLMA_20262_cycle_accumulation
   KLMA_20262_misf → KLMA_20262_misf2  (endoplasmic reticulum)

4181. KLMA_20262 Mature
   KLMA_20262[Golgi] → KLMA 20262 mature[Golgi]  (Golgi)

4182. KLMA_20263 folding into p
   KLMA 20263 peptide → KLMA 20263 folding  (peroxisome)

4183. KLMA_20263 Misfolding
   KLMA 20263 folding → KLMA 20263 misfolding  (peroxisome)

4184. KLMA_20263 Misfolding
   KLMA 20263 misfolding → KLMA 20263 subunit  (peroxisome)

4185. KLMA 20272 OG M1 M9 ERAD2B
   KLMA_20272_OG_M1_M9_misf → KLMA_20272_OG_M1_M9_misf_G1  (endoplasmic reticulum)

4186. KLMA 20272 OG M1 M9 GPImisfoldII
   KLMA_20272_OG_M1_M9_misf_G3 → KLMA_20272_OG_M1_M9_misf_G4  (endoplasmic reticulum)

4187. KLMA_20272_OG_M1_M9_Survaliancecplx formation of misfoled protein_Yos9p_Hrd3p_Hrd1p_Usa1p_Der1p
   KLMA_20272_OG_M1_M9_misf_G4 → KLMA_20272_OG_M1_M9_misf_G5  (endoplasmic reticulum)

4188. KLMA_20272_degradation_misfolding_c
   KLMA 20272 misfolding → KLMA 20272 subunit  (cytoplasm)

4189. r_KLMA_20272_subunit_degradation
   1125 ATP + 1125 H2O + KLMA 20272 subunit → 1125 H+ + 1125 ADP + 1125 phosphate + 41 L-glycine + 57 L-serine + 45 L-glutamate + 29 L-glutamine + 64 L-aspartate + 39 L-alanine + 56 L-asparagine + 42 L-arginine + 50 L-threonine + 4 L-cysteine + 20 L-tryptophan + 19 L-methionine + 70 L-leucine + 48 L-valine + 63 L-isoleucine + 55 L-lysine + 50 L-proline + 24 L-histidine + 48 L-phenylalanine + 43 L-tyrosine  (cytoplasm)

4190. KLMA 20272 OG M1 M9 cycle accumulation
   KLMA_20272_OG_M1_M9_misf → KLMA_20272_OG_M1_M9_misf2  (endoplasmic reticulum)

4191. KLMA 20272 OG M1 M8 GLNG Golgi N linked glycosylation I sec Och1p complex
   3 GDP-alpha-D-mannose[Golgi] + KLMA 20272 OG M1 M8[Golgi] → 3 GDP[Golgi] + KLMA 20272 OG M1 M8 GNG G1[Golgi]  (Golgi)

4192. KLMA 20272 OG M1 M8 GLNG Golgi N linked glycosylation II sec MPOLI complex
   3 GDP-alpha-D-mannose[Golgi] + KLMA 20272 OG M1 M8 GNG G1[Golgi] → 3 GDP[Golgi] + KLMA 20272 OG M1 M8 GNG G2[Golgi]  (Golgi)

4193. KLMA 20272 OG M1 M8 GLNG Golgi N linked glycosylation III sec MPoLII complex
   23.4 GDP-alpha-D-mannose[Golgi] + KLMA 20272 OG M1 M8 GNG G2[Golgi] → 23.4 GDP[Golgi] + KLMA 20272 OG M1 M8 GNG G3[Golgi]  (Golgi)

4194. KLMA 20272 OG M1 M8 GLNG Golgi N linked glycosylation II sec Mnn1p Mnn2p Mnn5p complex
   3 GDP-alpha-D-mannose[Golgi] + KLMA 20272 OG M1 M8 GNG G3[Golgi] → 3 GDP[Golgi] + KLMA 20272 OG M1 M8 GNG G4[Golgi]  (Golgi)

4195. KLMA 20272 OG M1 M8 GNG G4 GLOG Golgi O linked manosylation I sec Kre2p ktr1p ktr3p complex
   3 GDP-alpha-D-mannose[Golgi] + KLMA 20272 OG M1 M8 GNG G4[Golgi] → 3 GDP[Golgi] + KLMA 20272 OG M1 M8 GNG G4 GOG G1[Golgi]  (Golgi)

4196. KLMA 20272 OG M1 M8 GNG G4 GLOG Golgi O linked manosylation II sec Mnn1p complex
   2 GDP-alpha-D-mannose[Golgi] + KLMA 20272 OG M1 M8 GNG G4 GOG G1[Golgi] → 2 GDP[Golgi] + KLMA 20272 OG M1 M8 GNG G4 GOG G2[Golgi]  (Golgi)

4197. KLMA_20272_OG_M1_M8_GNG_G4_GOG_G2 Mature
   KLMA 20272 OG M1 M8 GNG G4 GOG G2[Golgi] → KLMA 20272 OG M1 M8 GNG G4 GOG G2 mature[Golgi]  (Golgi)

4198. KLMA_20272_OG_M1_M8_GNG_G4_GOG_G2_mature_GLER3_final demand
   KLMA_20272_mature → KLMA_20272_folding  (endoplasmic reticulum)

4199. sec_Rot2p_complex_formation
   KLMA_20272_folding → sec_Rot2p_complex  (endoplasmic reticulum)

4200. KLMA_20278 folding into m
   KLMA 20278 peptide → KLMA 20278 folding  (mitochondrion)

4201. KLMA_20278 Misfolding
   KLMA 20278 folding → KLMA 20278 misfolding  (mitochondrion)

4202. KLMA_20278 Misfolding
   KLMA 20278 misfolding → KLMA 20278 subunit  (mitochondrion)

4203. KLMA 20284 M9 ERAD2B
   KLMA_20284_M9_misf → KLMA_20284_M9_misf_G1  (endoplasmic reticulum)

4204. KLMA 20284 M9 GPImisfoldII
   KLMA_20284_M9_misf_G3 → KLMA_20284_M9_misf_G4  (endoplasmic reticulum)

4205. KLMA_20284_M9_Survaliancecplx formation of misfoled protein_Yos9p_Hrd3p_Hrd1p_Usa1p_Der1p
   KLMA_20284_M9_misf_G4 → KLMA_20284_M9_misf_G5  (endoplasmic reticulum)

4206. KLMA_20284_degradation_misfolding_c
   KLMA 20284 misfolding → KLMA 20284 subunit  (cytoplasm)

4207. r_KLMA_20284_subunit_degradation
   716 ATP + 716 H2O + KLMA 20284 subunit → 716 H+ + 716 ADP + 716 phosphate + 34 L-glycine + 39 L-serine + 31 L-glutamate + 14 L-glutamine + 19 L-aspartate + 39 L-alanine + 26 L-asparagine + 28 L-arginine + 34 L-threonine + 8 L-cysteine + 20 L-tryptophan + 16 L-methionine + 63 L-leucine + 36 L-valine + 35 L-isoleucine + 27 L-lysine + 16 L-proline + 10 L-histidine + 30 L-phenylalanine + 27 L-tyrosine  (cytoplasm)

4208. KLMA 20284 M9 cycle accumulation
   KLMA_20284_M9_misf → KLMA_20284_M9_misf2  (endoplasmic reticulum)

4209. KLMA 20284 M8 GLNG Golgi N linked glycosylation I sec Och1p complex
   GDP-alpha-D-mannose[Golgi] + KLMA 20284 M8[Golgi] → GDP[Golgi] + KLMA 20284 M8 GNG G1[Golgi]  (Golgi)

4210. KLMA 20284 M8 GLNG Golgi N linked glycosylation II sec MPOLI complex
   GDP-alpha-D-mannose[Golgi] + KLMA 20284 M8 GNG G1[Golgi] → GDP[Golgi] + KLMA 20284 M8 GNG G2[Golgi]  (Golgi)

4211. KLMA 20284 M8 GLNG Golgi N linked glycosylation III sec MPoLII complex
   7.8 GDP-alpha-D-mannose[Golgi] + KLMA 20284 M8 GNG G2[Golgi] → 7.8 GDP[Golgi] + KLMA 20284 M8 GNG G3[Golgi]  (Golgi)

4212. KLMA 20284 M8 GLNG Golgi N linked glycosylation II sec Mnn1p Mnn2p Mnn5p complex
   GDP-alpha-D-mannose[Golgi] + KLMA 20284 M8 GNG G3[Golgi] → GDP[Golgi] + KLMA 20284 M8 GNG G4[Golgi]  (Golgi)

4213. KLMA_20284_M8_GNG_G4 Mature
   KLMA 20284 M8 GNG G4[Golgi] → KLMA 20284 M8 GNG G4 mature[Golgi]  (Golgi)

4214. KLMA_20308_ERAD2B
   KLMA_20308_misf → KLMA_20308_misf_G1  (endoplasmic reticulum)

4215. KLMA_20308_ER no real function3
   KLMA_20308_misf_G1 → KLMA_20308_misf_G2  (endoplasmic reticulum)

4216. KLMA_20308_ER no real function4
   KLMA_20308_misf_G2 → KLMA_20308_misf_G3  (endoplasmic reticulum)

4217. KLMA 20308 GPImisfoldII
   KLMA_20308_misf_G3 → KLMA_20308_misf_G4  (endoplasmic reticulum)

4218. KLMA 20308 sec Cue1p Ubc6p Ubc7p Hrd1p Hrd3p Der1p complex
   KLMA_20308_misf_G4 → KLMA_20308_misf_G5  (endoplasmic reticulum)

4219. KLMA_20308_ERADM2_sec_Cue1p_Ubc6p_Ubc7p_Doa10p_complex
   KLMA_20308_misf_G4 → KLMA_20308_misf_G5  (endoplasmic reticulum)

4220. KLMA 20308 ERAD sec Dsk2p Rad23p Uba1p complex
   KLMA 20308 misf G6 → KLMA 20308 misfolding  (cytoplasm)

4221. KLMA_20308_degradation_misfolding_c
   KLMA 20308 misfolding → KLMA 20308 subunit  (cytoplasm)

4222. r_KLMA_20308_subunit_degradation
   457 ATP + 457 H2O + KLMA 20308 subunit → 457 H+ + 457 ADP + 457 phosphate + 14 L-glycine + 18 L-serine + 13 L-glutamate + 14 L-glutamine + 19 L-aspartate + 14 L-alanine + 14 L-asparagine + 10 L-arginine + 20 L-threonine + 5 L-cysteine + 9 L-tryptophan + 12 L-methionine + 49 L-leucine + 23 L-valine + 13 L-isoleucine + 18 L-lysine + 20 L-proline + 16 L-histidine + 30 L-phenylalanine + 22 L-tyrosine  (cytoplasm)

4223. KLMA_20308_cycle_accumulation
   KLMA_20308_misf → KLMA_20308_misf2  (endoplasmic reticulum)

4224. KLMA_20308 Mature
   KLMA_20308[Golgi] → KLMA 20308 mature[Golgi]  (Golgi)

4225. KLMA_20308_mature_GLER3_final demand
   KLMA_20308_mature → KLMA_20308_folding  (endoplasmic reticulum)

4226. KLMA 20319 M9 ERAD2B
   KLMA_20319_M9_misf → KLMA_20319_M9_misf_G1  (endoplasmic reticulum)

4227. KLMA 20319 M9 GPImisfoldII
   KLMA_20319_M9_misf_G3 → KLMA_20319_M9_misf_G4  (endoplasmic reticulum)

4228. KLMA 20319 M9 sec Cue1p Ubc6p Ubc7p Hrd1p Hrd3p Der1p complex
   KLMA_20319_M9_misf_G4 → KLMA_20319_M9_misf_G5  (endoplasmic reticulum)

4229. KLMA 20319 M9 ERADM2 sec Cue1p Ubc6p Ubc7p Doa10p complex
   KLMA_20319_M9_misf_G4 → KLMA_20319_M9_misf_G5  (endoplasmic reticulum)

4230. KLMA_20319_degradation_misfolding_c
   KLMA 20319 misfolding → KLMA 20319 subunit  (cytoplasm)

4231. r_KLMA_20319_subunit_degradation
   338 ATP + 338 H2O + KLMA 20319 subunit → 338 H+ + 338 ADP + 338 phosphate + 18 L-glycine + 26 L-serine + 8 L-glutamate + 4 L-glutamine + 11 L-aspartate + 15 L-alanine + 8 L-asparagine + 7 L-arginine + 14 L-threonine + 3 L-cysteine + 6 L-tryptophan + 3 L-methionine + 29 L-leucine + 18 L-valine + 18 L-isoleucine + 19 L-lysine + 8 L-proline + 10 L-histidine + 25 L-phenylalanine + 11 L-tyrosine  (cytoplasm)

4232. KLMA 20319 M9 cycle accumulation
   KLMA_20319_M9_misf → KLMA_20319_M9_misf2  (endoplasmic reticulum)

4233. KLMA 20319 M8 GLNG Golgi N linked glycosylation I sec Och1p complex
   GDP-alpha-D-mannose[Golgi] + KLMA 20319 M8[Golgi] → GDP[Golgi] + KLMA 20319 M8 GNG G1[Golgi]  (Golgi)

4234. KLMA 20319 M8 GLNG Golgi N linked glycosylation II sec MPOLI complex
   GDP-alpha-D-mannose[Golgi] + KLMA 20319 M8 GNG G1[Golgi] → GDP[Golgi] + KLMA 20319 M8 GNG G2[Golgi]  (Golgi)

4235. KLMA 20319 M8 GLNG Golgi N linked glycosylation III sec MPoLII complex
   7.8 GDP-alpha-D-mannose[Golgi] + KLMA 20319 M8 GNG G2[Golgi] → 7.8 GDP[Golgi] + KLMA 20319 M8 GNG G3[Golgi]  (Golgi)

4236. KLMA 20319 M8 GLNG Golgi N linked glycosylation II sec Mnn1p Mnn2p Mnn5p complex
   GDP-alpha-D-mannose[Golgi] + KLMA 20319 M8 GNG G3[Golgi] → GDP[Golgi] + KLMA 20319 M8 GNG G4[Golgi]  (Golgi)

4237. KLMA_20319_M8_GNG_G4 Mature
   KLMA 20319 M8 GNG G4[Golgi] → KLMA 20319 M8 GNG G4 mature[Golgi]  (Golgi)

4238. KLMA_20319_M8_GNG_G4_mature_GLER3_final demand
   KLMA_20319_mature → KLMA_20319_folding  (endoplasmic reticulum)

4239. KLMA_20323_ERAD2B
   KLMA_20323_misf → KLMA_20323_misf_G1  (endoplasmic reticulum)

4240. KLMA_20323_ER no real function3
   KLMA_20323_misf_G1 → KLMA_20323_misf_G2  (endoplasmic reticulum)

4241. KLMA_20323_ER no real function4
   KLMA_20323_misf_G2 → KLMA_20323_misf_G3  (endoplasmic reticulum)

4242. KLMA 20323 GPImisfoldII
   KLMA_20323_misf_G3 → KLMA_20323_misf_G4  (endoplasmic reticulum)

4243. KLMA_20323_Survaliancecplx formation of misfoled protein_Yos9p_Hrd3p_Hrd1p_Usa1p_Der1p
   KLMA_20323_misf_G4 → KLMA_20323_misf_G5  (endoplasmic reticulum)

4244. KLMA 20323 ERAD sec Dsk2p Rad23p Uba1p complex
   KLMA 20323 misf G6 → KLMA 20323 misfolding  (cytoplasm)

4245. KLMA_20323_degradation_misfolding_c
   KLMA 20323 misfolding → KLMA 20323 subunit  (cytoplasm)

4246. r_KLMA_20323_subunit_degradation
   575 ATP + 575 H2O + KLMA 20323 subunit → 575 H+ + 575 ADP + 575 phosphate + 21 L-glycine + 51 L-serine + 12 L-glutamate + 19 L-glutamine + 7 L-aspartate + 21 L-alanine + 23 L-asparagine + 11 L-arginine + 26 L-threonine + 8 L-cysteine + 6 L-tryptophan + 15 L-methionine + 47 L-leucine + 28 L-valine + 46 L-isoleucine + 30 L-lysine + 16 L-proline + 12 L-histidine + 33 L-phenylalanine + 12 L-tyrosine  (cytoplasm)

4247. KLMA_20323_cycle_accumulation
   KLMA_20323_misf → KLMA_20323_misf2  (endoplasmic reticulum)

4248. KLMA_20323 Mature
   KLMA_20323[Golgi] → KLMA 20323 mature[Golgi]  (Golgi)

4249. KLMA_20326_ERAD2B
   KLMA_20326_misf → KLMA_20326_misf_G1  (endoplasmic reticulum)

4250. KLMA_20326_ER no real function3
   KLMA_20326_misf_G1 → KLMA_20326_misf_G2  (endoplasmic reticulum)

4251. KLMA_20326_ER no real function4
   KLMA_20326_misf_G2 → KLMA_20326_misf_G3  (endoplasmic reticulum)

4252. KLMA 20326 GPImisfoldII
   KLMA_20326_misf_G3 → KLMA_20326_misf_G4  (endoplasmic reticulum)

4253. KLMA_20326_Survaliancecplx formation of misfoled protein_Yos9p_Hrd3p_Hrd1p_Usa1p_Der1p
   KLMA_20326_misf_G4 → KLMA_20326_misf_G5  (endoplasmic reticulum)